Tepidimicrobiaceae_MAG_09_testmultiplegenomes (TheMEMOLab/SalmonMicrobialGenomeAtlas_SMGA): Fructose and mannose metabolism
Organism: an organism or community that the file does not name
3 reactions and 3 genes.
The model file names no subsystems; reactions are grouped by the subsystem or pathway that their identifiers have in BiGG, VMH, KEGG or MetaCyc, so a group may be only a fragment of its pathway.

- D-Mannose 6-phosphate <-> D-Mannose 1-phosphate in the cytosol. D mannose 6 phosphate 1 6 phosphomutase (EC 5.4.2.8), encoded by Tepidimicrobiaceae_MAG_09__testmultiplegenomes.RAST.CDS.2142.
- D-Fructose 1-phosphate <-> Dihydroxyacetone phosphate + D-Glyceraldehyde in the cytosol. D Fructose 1 phosphate D glyceraldehyde 3 phosphate lyase (EC 4.1.2.13), encoded by Tepidimicrobiaceae_MAG_09__testmultiplegenomes.RAST.CDS.1647.
- Nicotinamide adenine dinucleotide + D-Sorbitol 6-phosphate <-> H+ + Nicotinamide adenine dinucleotide - reduced + D-Fructose 6-phosphate in the cytosol. D sorbitol 6 phosphate NAD 2 oxidoreductase (EC 1.1.1.140), encoded by Tepidimicrobiaceae_MAG_09__testmultiplegenomes.RAST.CDS.887.

Genes: Tepidimicrobiaceae_MAG_09__testmultiplegenomes.RAST.CDS.2142, Tepidimicrobiaceae_MAG_09__testmultiplegenomes.RAST.CDS.1647, Tepidimicrobiaceae_MAG_09__testmultiplegenomes.RAST.CDS.887